# Microbial metabolism in diverse environments - Trichoplusia ni (cabbage looper)
KEGG pathway tnl01120
Organism: Trichoplusia ni (cabbage looper) (Eukaryotes > Animals > Insects > Lepidoptera)
Genes are placed on KEGG's reference pathway by orthology. The organism may not use every step.
Class: Pathway map

[Pentose phosphate pathway, non-oxidative phase, fructose-6P => ribose-5P (module M00007, complete in this genome)]
1. D-Fructose 6-phosphate + D-Glyceraldehyde 3-phosphate <=> D-Erythrose 4-phosphate + D-Xylulose 5-phosphate (R01067, EC 2.2.1.1). Catalysed by transketolase: 113499721.
2. D-Erythrose 4-phosphate + D-Fructose 6-phosphate <=> Sedoheptulose 7-phosphate + D-Glyceraldehyde 3-phosphate. Sedoheptulose 7-phosphate + D-Glyceraldehyde 3-phosphate <=> D-Erythrose 4-phosphate + D-Fructose 6-phosphate (R08575, EC 2.2.1.2). Catalysed by transaldolase: Taldo (113508324).
3. Sedoheptulose 7-phosphate + D-Glyceraldehyde 3-phosphate <=> D-Ribose 5-phosphate + D-Xylulose 5-phosphate (R01641, EC 2.2.1.1). Catalysed by transketolase: 113499721.
4. D-Xylulose 5-phosphate <=> D-Ribulose 5-phosphate. D-Ribulose 5-phosphate <=> D-Xylulose 5-phosphate (R01529, EC 5.1.3.1). Catalysed by ribulose-phosphate 3-epimerase: Rpe (113500441).
5. D-Ribulose 5-phosphate <=> D-Ribose 5-phosphate. D-Ribose 5-phosphate <=> D-Ribulose 5-phosphate (R01056, EC 5.3.1.6). Catalysed by ribose 5-phosphate isomerase A: Rpi (113508342).

[Reductive pentose phosphate cycle (Calvin cycle) (module M00165, partly present)]
1. CO2 + D-Ribulose 1,5-bisphosphate <=> 3-Phospho-D-glycerate. Reaction R00024. No gene is listed for this step.
2. 3-Phospho-D-glycerate <=> 3-Phospho-D-glyceroyl phosphate. ATP + 3-Phospho-D-glycerate <=> ADP + 3-Phospho-D-glyceroyl phosphate (R01512, EC 2.7.2.3). Catalysed by phosphoglycerate kinase: Pgk (113494495).
3. 3-Phospho-D-glyceroyl phosphate <=> D-Glyceraldehyde 3-phosphate. D-Glyceraldehyde 3-phosphate + Orthophosphate + NAD+ <=> 3-Phospho-D-glyceroyl phosphate + NADH + H+ (R01061, EC 1.2.1.12). Catalysed by glyceraldehyde 3-phosphate dehydrogenase (phosphorylating): 113509001.
4. D-Glyceraldehyde 3-phosphate <=> Glycerone phosphate (R01015, EC 5.3.1.1). Catalysed by triosephosphate isomerase (TIM): Tpi (113493924).
5. D-Glyceraldehyde 3-phosphate + Glycerone phosphate <=> D-Fructose 1,6-bisphosphate. D-Fructose 1,6-bisphosphate <=> Glycerone phosphate + D-Glyceraldehyde 3-phosphate (R01068, EC 4.1.2.13). Catalysed by fructose-bisphosphate aldolase, class I: Ald1 (113493218), 113493246.
6. D-Fructose 1,6-bisphosphate <=> D-Fructose 6-phosphate. D-Fructose 1,6-bisphosphate + H2O <=> D-Fructose 6-phosphate + Orthophosphate (R00762, EC 3.1.3.11). Catalysed by fructose-1,6-bisphosphatase I: fbp (113503617).
7. D-Fructose 6-phosphate + D-Glyceraldehyde 3-phosphate <=> D-Erythrose 4-phosphate + D-Xylulose 5-phosphate. Reaction R01067 (113499721), as in step 1 of module M00007.
8. D-Erythrose 4-phosphate + Glycerone phosphate <=> Sedoheptulose 1,7-bisphosphate. Sedoheptulose 1,7-bisphosphate <=> Glycerone phosphate + D-Erythrose 4-phosphate (R01829, EC 4.1.2.13). Catalysed by fructose-bisphosphate aldolase, class I: Ald1, 113493246.
9. From the product of step 7: D-Erythrose 4-phosphate + D-Fructose 6-phosphate <=> Sedoheptulose 7-phosphate + D-Glyceraldehyde 3-phosphate. Reaction R08575 (Taldo), as in step 2 of module M00007.
10. From the product of step 8: Sedoheptulose 1,7-bisphosphate <=> Sedoheptulose 7-phosphate. Reaction R01845. No gene is listed for this step.
11. Sedoheptulose 7-phosphate + D-Glyceraldehyde 3-phosphate <=> D-Ribose 5-phosphate + D-Xylulose 5-phosphate. Reaction R01641 (113499721), as in step 3 of module M00007.
12. D-Ribose 5-phosphate <=> D-Ribulose 5-phosphate. Reaction R01056 (Rpi), as in step 5 of module M00007.
13. From the product of step 11: D-Xylulose 5-phosphate <=> D-Ribulose 5-phosphate. Reaction R01529 (Rpe), as in step 4 of module M00007.
14. D-Ribulose 5-phosphate <=> D-Ribulose 1,5-bisphosphate. Reaction R01523. No gene is listed for this step.

[Pentose phosphate pathway (Pentose phosphate cycle) (module M00004, partly present)]
1. beta-D-Glucose 6-phosphate <=> D-Glucono-1,5-lactone 6-phosphate. beta-D-Glucose 6-phosphate + NADP+ <=> D-Glucono-1,5-lactone 6-phosphate + NADPH + H+ (R02736, EC 1.1.1.363, 1.1.1.49). Catalysed by glucose-6-phosphate 1-dehydrogenase: Zw (113501060). Alternatively: beta-D-Glucose 6-phosphate + NAD+ <=> D-Glucono-1,5-lactone 6-phosphate + NADH + H+ (R10907, EC 1.1.1.363). Catalysed by glucose-6-phosphate 1-dehydrogenase: Zw.
2. D-Glucono-1,5-lactone 6-phosphate <=> 6-Phospho-D-gluconate. D-Glucono-1,5-lactone 6-phosphate + H2O <=> 6-Phospho-D-gluconate (R02035, EC 3.1.1.31). Catalysed by 6-phosphogluconolactonase: 6pgl (113503107).
3. 6-Phospho-D-gluconate <=> D-Ribulose 5-phosphate. Reaction R01528 or R10221. No gene is listed for this step.
4. D-Ribulose 5-phosphate <=> D-Xylulose 5-phosphate. Reaction R01529 (Rpe), as in step 4 of module M00007.
5. From the product of step 3: D-Ribulose 5-phosphate <=> D-Ribose 5-phosphate. Reaction R01056 (Rpi), as in step 5 of module M00007.
6. D-Ribose 5-phosphate + D-Xylulose 5-phosphate <=> Sedoheptulose 7-phosphate + D-Glyceraldehyde 3-phosphate. Reaction R01641 (113499721), as in step 3 of module M00007.
7. Sedoheptulose 7-phosphate + D-Glyceraldehyde 3-phosphate <=> D-Erythrose 4-phosphate + D-Fructose 6-phosphate. Reaction R08575 (Taldo), as in step 2 of module M00007.
8. D-Erythrose 4-phosphate + D-Xylulose 5-phosphate <=> D-Fructose 6-phosphate + D-Glyceraldehyde 3-phosphate. Reaction R01067 (113499721), as in step 1 of module M00007.
9. D-Fructose 6-phosphate <=> alpha-D-Glucose 6-phosphate. alpha-D-Glucose 6-phosphate <=> D-Fructose 6-phosphate (R13199, EC 5.3.1.9). Catalysed by glucose-6-phosphate isomerase: Pgi (113494316).
10. alpha-D-Glucose 6-phosphate <=> beta-D-Glucose 6-phosphate (R02739, EC 5.1.3.15, 5.3.1.9). Catalysed by glucose-6-phosphate 1-epimerase: 113501797; glucose-6-phosphate isomerase: Pgi.

[Further reactions]
  Acetyl-CoA <=> Malonyl-CoA. ATP + Acetyl-CoA + HCO3- <=> ADP + Orthophosphate + Malonyl-CoA (R00742, EC 6.4.1.2). Catalysed by acetyl-CoA carboxylase / biotin carboxylase 1: ACC (113498903).
  3-Hydroxypropionyl-CoA <=> Propenoyl-CoA. 3-Hydroxypropionyl-CoA <=> Propenoyl-CoA + H2O (R03045, EC 4.2.1.17). Catalysed by enoyl-CoA hydratase: Echs1 (113492184); enoyl-CoA hydratase / long-chain 3-hydroxyacyl-CoA dehydrogenase: Mtpalpha (113493488).
  Succinate <=> Fumarate. Quinone + Succinate <=> Hydroquinone + Fumarate (R02164, EC 1.3.5.1). Catalysed by succinate dehydrogenase (ubiquinone) flavoprotein subunit: SdhA (113493067), 113504226; succinate dehydrogenase (ubiquinone) iron-sulfur subunit: SdhB (113494956), 113500096; succinate dehydrogenase (ubiquinone) cytochrome b560 subunit: 113504214, 113505240; succinate dehydrogenase (ubiquinone) membrane anchor subunit: SdhD (113504791).
  Fumarate <=> (S)-Malate. (S)-Malate <=> Fumarate + H2O (R01082, EC 4.2.1.2). Catalysed by fumarate hydratase, class II: 113495603.
  Crotonoyl-CoA <=> (S)-3-Hydroxybutanoyl-CoA. (S)-3-Hydroxybutanoyl-CoA <=> Crotonoyl-CoA + H2O (R03026, EC 4.2.1.17). Catalysed by enoyl-CoA hydratase: Echs1; enoyl-CoA hydratase / long-chain 3-hydroxyacyl-CoA dehydrogenase: Mtpalpha.
  (S)-3-Hydroxybutanoyl-CoA <=> Acetoacetyl-CoA. (S)-3-Hydroxybutanoyl-CoA + NAD+ <=> Acetoacetyl-CoA + NADH + H+ (R01975, EC 1.1.1.35). Catalysed by 3-hydroxyacyl-CoA dehydrogenase: 3HCD (113503789), 113503790.
  Acetoacetyl-CoA <=> Acetyl-CoA. 2 Acetyl-CoA <=> CoA + Acetoacetyl-CoA (R00238, EC 2.3.1.9). Catalysed by acetyl-CoA C-acetyltransferase: Acat1 (113498020).
  Pyruvate <=> Oxaloacetate. ATP + Pyruvate + HCO3- <=> ADP + Orthophosphate + Oxaloacetate (R00344, EC 6.4.1.1). Catalysed by pyruvate carboxylase: 113503833, 113503835, 113503974.
  Oxaloacetate <=> (S)-Malate. (S)-Malate + NAD+ <=> Oxaloacetate + NADH + H+ (R00342, EC 1.1.1.37). Catalysed by malate dehydrogenase: 113496354, Mdh1 (113497832); malate dehydrogenase: Mdh2 (113495992), 113498894, 113507632, 113508456, 113508457.
  2-Oxoglutarate <=> Isocitrate. Isocitrate + NADP+ <=> 2-Oxoglutarate + CO2 + NADPH + H+ (R00267, EC 1.1.1.42). Catalysed by isocitrate dehydrogenase: 113492710, Idh (113504438), 113507131.
  Isocitrate <=> cis-Aconitate. Isocitrate <=> cis-Aconitate + H2O (R01900, EC 4.2.1.3). Catalysed by aconitate hydratase: 113491646, mAcon1 (113494725).
  cis-Aconitate <=> Citrate. Citrate <=> cis-Aconitate + H2O (R01325, EC 4.2.1.3). Catalysed by aconitate hydratase: 113491646, mAcon1.
  Citrate <=> Acetyl-CoA. ATP + Citrate + CoA <=> ADP + Orthophosphate + Acetyl-CoA + Oxaloacetate (R00352, EC 2.3.3.8). Catalysed by ATP citrate (pro-S)-lyase: ATPCL (113505697).
  Oxaloacetate + Acetyl-CoA <=> Citrate. Citrate + CoA <=> Acetyl-CoA + H2O + Oxaloacetate (R00351, EC 2.3.3.1). Catalysed by citrate synthase: kdn (113496076).
  Isocitrate <=> Oxalosuccinate. Isocitrate + NADP+ <=> Oxalosuccinate + NADPH + H+ (R01899, EC 1.1.1.42). Catalysed by isocitrate dehydrogenase: 113492710, Idh, 113507131.
  Oxalosuccinate <=> 2-Oxoglutarate. Oxalosuccinate <=> 2-Oxoglutarate + CO2 (R00268, EC 1.1.1.42). Catalysed by isocitrate dehydrogenase: 113492710, Idh, 113507131.
  2-Oxoglutarate <=> L-Glutamate. L-Glutamate + NADP+ + H2O <=> 2-Oxoglutarate + Ammonia + NADPH + H+ (R00248, EC 1.4.1.3). Catalysed by glutamate dehydrogenase (NAD(P)+): 113496552, Gdh (113496832).
  Glutaryl-CoA <=> Crotonoyl-CoA. Glutaryl-CoA + Electron-transferring flavoprotein <=> Crotonoyl-CoA + Reduced electron-transferring flavoprotein + CO2 (R02488, EC 1.3.8.6). Catalysed by glutaryl-CoA dehydrogenase: 113498745.
  L-2-Aminoadipate <=> 2-Oxoadipate. L-2-Aminoadipate + 2-Oxoglutarate <=> 2-Oxoadipate + L-Glutamate (R01939, EC 2.6.1.39). Catalysed by kynurenine/2-aminoadipate aminotransferase: 113495871.
  Glycine <=> L-Serine. 5,10-Methylenetetrahydrofolate + Glycine + H2O <=> Tetrahydrofolate + L-Serine (R00945, EC 2.1.2.1). Catalysed by glycine hydroxymethyltransferase: Shmt (113491873).
  L-Serine <=> Hydroxypyruvate. L-Serine + Glyoxylate <=> Hydroxypyruvate + Glycine (R00588, EC 2.6.1.45). Catalysed by alanine-glyoxylate transaminase / serine-glyoxylate transaminase / serine-pyruvate transaminase: 113498878, 113498974, 113506345, 113506346.
  Hydroxypyruvate <=> D-Glycerate. D-Glycerate + NAD+ <=> Hydroxypyruvate + NADH + H+ (R01388, EC 1.1.1.81). Catalysed by glyoxylate/hydroxypyruvate reductase: 113497192, 113497316, 113507140.
  D-Glycerate <=> 2-Phospho-D-glycerate. D-Glycerate + ATP <=> 2-Phospho-D-glycerate + ADP (R08572, EC 2.7.1.165). Catalysed by glycerate 2-kinase: 113495301.
  2-Phospho-D-glycerate <=> Phosphoenolpyruvate. 2-Phospho-D-glycerate <=> Phosphoenolpyruvate + H2O (R00658, EC 4.2.1.11). Catalysed by enolase 1/2/3: 113495733, Eno (113499004).
  5-Carboxy-2-pentenoyl-CoA <=> (3S)-3-Hydroxyadipyl-CoA. 5-Carboxy-2-pentenoyl-CoA + H2O <=> (3S)-3-Hydroxyadipyl-CoA (R06942, EC 4.2.1.17). Catalysed by enoyl-CoA hydratase: Echs1; enoyl-CoA hydratase / long-chain 3-hydroxyacyl-CoA dehydrogenase: Mtpalpha.
  (3S)-3-Hydroxyadipyl-CoA <=> 3-Oxoadipyl-CoA. (3S)-3-Hydroxyadipyl-CoA + NAD+ <=> 3-Oxoadipyl-CoA + NADH + H+ (R06941, EC 1.1.1.35). Catalysed by 3-hydroxyacyl-CoA dehydrogenase: 3HCD, 113503790.
  Oxaloacetate <=> L-Aspartate. L-Aspartate + 2-Oxoglutarate <=> Oxaloacetate + L-Glutamate (R00355, EC 2.6.1.1). Catalysed by aspartate aminotransferase, cytoplasmic: Got1 (113492937); aspartate aminotransferase, mitochondrial: Got2 (113493187).
  Pyruvate <=> L-Alanine. L-Alanine + 2-Oxoglutarate <=> Pyruvate + L-Glutamate (R00258, EC 2.6.1.2). Catalysed by alanine transaminase: 113498369, 113498370.
  Acetate <=> Acetyl-CoA. ATP + Acetate + CoA <=> AMP + Diphosphate + Acetyl-CoA (R00235, EC 6.2.1.1). Catalysed by acetyl-CoA synthetase: AcCoAS (113494016).
  Formate + Tetrahydrofolate <=> 10-Formyltetrahydrofolate. Tetrahydrofolate + Formate + ATP <=> ADP + Orthophosphate + 10-Formyltetrahydrofolate (R00943, EC 6.3.4.3). Catalysed by methylenetetrahydrofolate dehydrogenase (NADP+) / methenyltetrahydrofolate cyclohydrolase / formyltetrahydrofolate synthetase: pug (113498638).
  10-Formyltetrahydrofolate <=> 5,10-Methenyltetrahydrofolate. 5,10-Methenyltetrahydrofolate + H2O <=> 10-Formyltetrahydrofolate + H+ (R01655, EC 3.5.4.9). Catalysed by methylenetetrahydrofolate dehydrogenase (NADP+) / methenyltetrahydrofolate cyclohydrolase / formyltetrahydrofolate synthetase: pug.
  5,10-Methenyltetrahydrofolate <=> 5,10-Methylenetetrahydrofolate. 5,10-Methylenetetrahydrofolate + NADP+ <=> 5,10-Methenyltetrahydrofolate + NADPH (R01220, EC 1.5.1.5). Catalysed by methylenetetrahydrofolate dehydrogenase (NADP+) / methenyltetrahydrofolate cyclohydrolase / formyltetrahydrofolate synthetase: pug.
  (2R)-3-Sulfolactate <=> 3-Sulfopyruvate. (2R)-3-Sulfolactate + NAD+ <=> 3-Sulfopyruvate + NADH + H+ (R07136, EC 1.1.1.37). Catalysed by malate dehydrogenase: 113496354, Mdh1; malate dehydrogenase: Mdh2, 113498894, 113507632, 113508456, 113508457.
  3-Oxopropanoate <=> Acetyl-CoA. 3-Oxopropanoate + CoA + NAD+ <=> Acetyl-CoA + CO2 + NADH + H+ (R00705, EC 1.2.1.18, 1.2.1.27). Catalysed by malonate-semialdehyde dehydrogenase (acetylating) / methylmalonate-semialdehyde dehydrogenase: 113496236.
  3-Oxopropanoate <=> Acetyl-CoA. 3-Oxopropanoate + CoA + NADP+ <=> Acetyl-CoA + CO2 + NADPH + H+ (R00706, EC 1.2.1.18). Catalysed by malonate-semialdehyde dehydrogenase (acetylating) / methylmalonate-semialdehyde dehydrogenase: 113496236.
  D-Fructose 6-phosphate <=> D-Fructose 1,6-bisphosphate. ATP + D-Fructose 6-phosphate <=> ADP + D-Fructose 1,6-bisphosphate (R00756, EC 2.7.1.11). Catalysed by 6-phosphofructokinase 1: Pfk (113496310).
  (S)-Malate <=> Pyruvate + CO2. (S)-Malate + NADP+ <=> Pyruvate + CO2 + NADPH + H+ (R00216, EC 1.1.1.40). Catalysed by malate dehydrogenase (oxaloacetate-decarboxylating)(NADP+): 113492630, 113496922, Men-b (113496958), 113496959.
  Sulfate <=> Adenylyl sulfate. ATP + Sulfate <=> Diphosphate + Adenylyl sulfate (R00529, EC 2.7.7.4). Catalysed by 3'-phosphoadenosine 5'-phosphosulfate synthase: Papss (113502400).
  Adenylyl sulfate <=> 3'-Phosphoadenylyl sulfate. ATP + Adenylyl sulfate <=> ADP + 3'-Phosphoadenylyl sulfate (R00509, EC 2.7.1.25). Catalysed by 3'-phosphoadenosine 5'-phosphosulfate synthase: Papss.
  Acetaldehyde <=> Acetate. Acetaldehyde + NAD+ + H2O <=> Acetate + NADH + H+ (R00710, EC 1.2.1.3). Catalysed by aldehyde dehydrogenase (NAD+): 113497199, 113497201, 113500921, 113500922, 113500923, Aldh-III (113503383), Aldh (113503573); aldehyde dehydrogenase family 7 member A1: Aldh7A1 (113491734).
  Glycolate <=> Glyoxylate. Glycolate + NADP+ <=> Glyoxylate + NADPH + H+ (R00465, EC 1.1.1.79). Catalysed by glyoxylate/hydroxypyruvate reductase: 113497192, 113497316, 113507140.
  Glycolate <=> Glyoxylate. Glycolate + Oxygen <=> Glyoxylate + Hydrogen peroxide (R00475, EC 1.1.3.15). Catalysed by (S)-2-hydroxy-acid oxidase: Hao (113492723).
  3-Hydroxypropanoate <=> 3-Oxopropanoate. 3-Hydroxypropanoate + NAD+ <=> 3-Oxopropanoate + NADH + H+ (R01608, EC 1.1.1.59). Catalysed by 3-hydroxyisobutyrate/3-hydroxypropionate dehydrogenase: 113494831.
  Succinate <=> Succinyl-CoA. ITP + Succinate + CoA <=> IDP + Orthophosphate + Succinyl-CoA (R00727, EC 6.2.1.4). Catalysed by succinyl-CoA synthetase beta subunit: ScsbetaG (113492603), ScsbetaA (113493526).
  Fumarate + Acetoacetate <=> 4-Fumarylacetoacetate. Acetoacetate + Fumarate <=> 4-Fumarylacetoacetate + H2O (R01364, EC 3.7.1.2). Catalysed by fumarylacetoacetase: Faa (113499314).
  Pyruvate <=> Phosphoenolpyruvate. ATP + Pyruvate <=> ADP + Phosphoenolpyruvate (R00200, EC 2.7.1.40). Catalysed by pyruvate kinase: 113500423, 113500724, 113500833, 113500837, 113500853, 113500857, 113508056.
  Pyruvate <=> Acetyl-CoA. Pyruvate + CoA + NAD+ <=> Acetyl-CoA + CO2 + NADH + H+ (R00209, EC 1.2.1.104). Catalysed by pyruvate dehydrogenase E1 component subunit alpha: 113499842, 113499844; pyruvate dehydrogenase E1 component subunit beta: Pdhb (113496524); dihydrolipoyl dehydrogenase: DLDH (113502406); pyruvate dehydrogenase E2 component (dihydrolipoyllysine-residue acetyltransferase): muc (113507738).
  Succinate semialdehyde <=> Succinate. Succinate semialdehyde + NAD+ + H2O <=> Succinate + NADH + H+ (R00713, EC 1.2.1.24). Catalysed by succinate-semialdehyde dehydrogenase: Ssadh (113497954).
  Oxaloacetate <=> Phosphoenolpyruvate. GTP + Oxaloacetate <=> GDP + Phosphoenolpyruvate + CO2 (R00431, EC 4.1.1.32). Catalysed by phosphoenolpyruvate carboxykinase (GTP): 113494263.
  Oxaloacetate <=> Phosphoenolpyruvate. ITP + Oxaloacetate <=> IDP + Phosphoenolpyruvate + CO2 (R00726, EC 4.1.1.32). Catalysed by phosphoenolpyruvate carboxykinase (GTP): 113494263.
  L-Glutamate <=> L-Glutamine. 2 L-Glutamate + NAD+ <=> L-Glutamine + 2-Oxoglutarate + NADH + H+ (R00093, EC 1.4.1.14). Catalysed by glutamate synthase (NADH): Gogat (113502498).
  L-Glutamate <=> 2-Oxoglutarate. L-Glutamate + NAD+ + H2O <=> 2-Oxoglutarate + Ammonia + NADH + H+ (R00243, EC 1.4.1.3). Catalysed by glutamate dehydrogenase (NAD(P)+): 113496552, Gdh.
  2-Oxoglutarate <=> Succinyl-CoA. 2-Oxoglutarate + CoA + NAD+ <=> Succinyl-CoA + CO2 + NADH + H+ (R08549, EC 1.2.1.105). Catalysed by 2-oxoglutarate dehydrogenase E1 component: Nc73EF (113495459), 113504632; dihydrolipoyl dehydrogenase: DLDH; 2-oxoglutarate dehydrogenase E2 component (dihydrolipoamide succinyltransferase): 113492358, 113498769.
  L-Glutamate <=> 4-Aminobutanoate. L-Glutamate <=> 4-Aminobutanoate + CO2 (R00261, EC 4.1.1.15). Catalysed by glutamate decarboxylase: Gad1 (113504126), 113504170.
  4-Aminobutanoate <=> Succinate semialdehyde. 4-Aminobutanoate + 2-Oxoglutarate <=> Succinate semialdehyde + L-Glutamate (R01648, EC 2.6.1.19). Catalysed by 4-aminobutyrate aminotransferase / (S)-3-amino-2-methylpropionate transaminase: Gabat (113508014).
  L-Glutamate <=> L-Glutamyl-tRNA(Glu). tRNA(Glu) + L-Glutamate + ATP <=> L-Glutamyl-tRNA(Glu) + Diphosphate + AMP (R05578, EC 6.1.1.17). Catalysed by glutamyl-tRNA synthetase: GluRS-m (113492965); bifunctional glutamyl/prolyl-tRNA synthetase: GluProRS (113498448).
  5-Aminolevulinate <=> Porphobilinogen. 2 5-Aminolevulinate <=> Porphobilinogen + 2 H2O (R00036, EC 4.2.1.24). Catalysed by porphobilinogen synthase: 113494620.
  Porphobilinogen <=> Hydroxymethylbilane. 4 Porphobilinogen + H2O <=> Hydroxymethylbilane + 4 Ammonia (R00084, EC 2.5.1.61). Catalysed by hydroxymethylbilane synthase: l(3)02640 (113505143).
  Hydroxymethylbilane <=> Uroporphyrinogen III. Hydroxymethylbilane <=> Uroporphyrinogen III + H2O (R03165, EC 4.2.1.75). Catalysed by uroporphyrinogen-III synthase: Uros1 (113505329).
  Isocitrate <=> 2-Oxoglutarate. Isocitrate + NAD+ <=> 2-Oxoglutarate + CO2 + NADH + H+ (R00709, EC 1.1.1.41). Catalysed by isocitrate dehydrogenase (NAD+): Idh3a (113493780), Idh3b (113495386), Idh3g (113502727).
  3-Phospho-D-glycerate <=> 3-Phosphonooxypyruvate. 3-Phospho-D-glycerate + NAD+ <=> 3-Phosphonooxypyruvate + NADH + H+ (R01513, EC 1.1.1.95). Catalysed by D-3-phosphoglycerate dehydrogenase / 2-oxoglutarate reductase: 113496177.
  D-Ribose 5-phosphate <=> 5-Phospho-alpha-D-ribose 1-diphosphate. ATP + D-Ribose 5-phosphate <=> AMP + 5-Phospho-alpha-D-ribose 1-diphosphate (R01049, EC 2.7.6.1). Catalysed by ribose-phosphate pyrophosphokinase: Prps (113493828), 113503308.
  L-2-Aminoadipate 6-semialdehyde <=> L-2-Aminoadipate. L-2-Aminoadipate 6-semialdehyde + NAD+ + H2O <=> L-2-Aminoadipate + NADH + H+ (R03102, EC 1.2.1.31). Catalysed by aldehyde dehydrogenase family 7 member A1: Aldh7A1.
  L-2-Aminoadipate 6-semialdehyde <=> L-2-Aminoadipate. L-2-Aminoadipate 6-semialdehyde + NADP+ + H2O <=> L-2-Aminoadipate + NADPH + H+ (R03103, EC 1.2.1.31). Catalysed by aldehyde dehydrogenase family 7 member A1: Aldh7A1.
  Hydrogen sulfide + O-Acetyl-L-serine <=> Acetate + L-Cysteine. O-Acetyl-L-serine + Hydrogen sulfide <=> L-Cysteine + Acetate (R00897, EC 2.5.1.47). Catalysed by cysteine synthase: 113497034.
  L-Serine <=> 5,10-Methylenetetrahydromethanopterin. L-Serine + 5,6,7,8-Tetrahydromethanopterin <=> 5,10-Methylenetetrahydromethanopterin + Glycine + H2O (R09099, EC 2.1.2.1). Catalysed by glycine hydroxymethyltransferase: Shmt.
  2-Phospho-D-glycerate <=> 3-Phospho-D-glycerate (R01518, EC 5.4.2.11). Catalysed by 2,3-bisphosphoglycerate-dependent phosphoglycerate mutase: Pglym (113503204), 113506529.
  alpha-D-Glucose 6-phosphate <=> beta-D-Fructose 6-phosphate (R02740, EC 5.3.1.9). Catalysed by glucose-6-phosphate isomerase: Pgi.
  Homogentisate <=> 4-Maleylacetoacetate. Homogentisate + Oxygen <=> 4-Maleylacetoacetate (R02519, EC 1.13.11.5). Catalysed by homogentisate 1,2-dioxygenase: hgo (113509035).
  4-Maleylacetoacetate <=> 4-Fumarylacetoacetate (R03181, EC 5.2.1.2). Catalysed by maleylacetoacetate isomerase: GSTz1 (113492488), GSTz2 (113492549).
  S-(Hydroxymethyl)glutathione <=> S-Formylglutathione. S-(Hydroxymethyl)glutathione + NAD+ <=> S-Formylglutathione + NADH + H+ (R06983, EC 1.1.1.284). Catalysed by S-(hydroxymethyl)glutathione dehydrogenase / alcohol dehydrogenase: Fdh (113497863).
  S-Formylglutathione <=> Formate. S-Formylglutathione + H2O <=> Formate + Glutathione (R00527, EC 3.1.2.12). Catalysed by S-formylglutathione hydrolase: 113492641.
  5-Methyltetrahydrofolate <=> 5,10-Methylenetetrahydrofolate. 5-Methyltetrahydrofolate + NADP+ <=> 5,10-Methylenetetrahydrofolate + NADPH + H+ (R01224, EC 1.5.1.53). Catalysed by methylenetetrahydrofolate reductase (NADPH): 113495626.
  Xanthine <=> Urate. Xanthine + NAD+ + H2O <=> Urate + NADH + H+ (R02103, EC 1.17.1.4). Catalysed by xanthine dehydrogenase/oxidase: Xdh2 (113497333), ry (113497732), 113503713, 113503720, 113503722, 113503729, 113503763, Aox1 (113503779), 113503796, 113503838, 113503843, 113503874, 113503882, 113503884, 113503919, 113503921, 113503932, 113503934, 113503935, 113503936, 113503938, 113503973, 113506576.
  Urate <=> 5-Hydroxyisourate. Urate + Oxygen + H2O <=> 5-Hydroxyisourate + Hydrogen peroxide (R02106, EC 1.7.3.3). Catalysed by urate oxidase: Uro (113501006).
  5-Hydroxyisourate <=> 5-Hydroxy-2-oxo-4-ureido-2,5-dihydro-1H-imidazole-5-carboxylate. 5-Hydroxyisourate + H2O <=> 5-Hydroxy-2-oxo-4-ureido-2,5-dihydro-1H-imidazole-5-carboxylate (R06601, EC 3.5.2.17). Catalysed by 5-hydroxyisourate hydrolase: 113499214.
  (S)-Allantoin <=> Allantoate. (S)-Allantoin + H2O <=> Allantoate (R02425, EC 3.5.2.5). Catalysed by allantoinase: 113504412, 113504579.
  Allantoate <=> (S)-Ureidoglycolate + Urea. Allantoate + H2O <=> (S)-Ureidoglycolate + Urea (R02422, EC 3.5.3.4). Catalysed by allantoicase: 113500685, 113500718.
  Ammonia <=> L-Glutamine. ATP + L-Glutamate + Ammonia <=> ADP + Orthophosphate + L-Glutamine (R00253, EC 6.3.1.2). Catalysed by glutamine synthetase: 113494917, 113496121, 113508771, 113508772.
  1,3,7-Trimethyluric acid <=> 3,6,8-Trimethylallantoin. 1,3,7-Trimethyluric acid + Oxygen + 2 H2O <=> 3,6,8-Trimethylallantoin + CO2 + Hydrogen peroxide (R07981, EC 1.7.3.3). Catalysed by urate oxidase: Uro.
  3'-Phosphoadenylyl sulfate <=> Adenylyl sulfate. 3'-Phosphoadenylyl sulfate + H2O <=> Adenylyl sulfate + Orthophosphate (R00508, EC 3.1.3.7). Catalysed by 3'(2'), 5'-bisphosphate nucleotidase: 113504708, 113508032; Golgi-resident PAP phosphatase: 113498047.
  Sulfite <=> Sulfate. Sulfite + Oxygen + H2O <=> Sulfate + Hydrogen peroxide (R00533, EC 1.8.3.1). Catalysed by sulfite oxidase: shop (113501997).
  Hydrogen sulfide <=> S-Sulfanylglutathione. Hydrogen sulfide + Glutathione + Quinone <=> S-Sulfanylglutathione + Hydroquinone (R11929, EC 1.8.5.8). Catalysed by eukaryotic sulfide quinone oxidoreductase: Sqor (113494746).
  S-Sulfanylglutathione <=> Sulfite. S-Sulfanylglutathione + Oxygen + H2O <=> Glutathione + Sulfite (R08678, EC 1.13.11.18). Catalysed by sulfur dioxygenase: 113495810, sprt (113504592).
  Methanethiol <=> Hydrogen sulfide. Methanethiol + Oxygen + H2O <=> Hydrogen sulfide + Formaldehyde + Hydrogen peroxide (R01851, EC 1.8.3.4). Catalysed by methanethiol oxidase: 113496966.
  D-Glucose 1-phosphate <=> UDP-glucose. UTP + D-Glucose 1-phosphate <=> Diphosphate + UDP-glucose (R00289, EC 2.7.7.9). Catalysed by UTP--glucose-1-phosphate uridylyltransferase: UGP (113501660).
  UDP-glucose <=> UDP-glucuronate. UDP-glucose + H2O + 2 NAD+ <=> UDP-glucuronate + 2 NADH + 2 H+ (R00286, EC 1.1.1.22). Catalysed by UDPglucose 6-dehydrogenase: sgl (113507917).
  O-Phospho-L-serine <=> L-Serine. O-Phospho-L-serine + H2O <=> L-Serine + Orthophosphate (R00582, EC 3.1.3.3). Catalysed by phosphoserine phosphatase: aay (113502035).
  Ethanol <=> Acetaldehyde. Ethanol + NADP+ <=> Acetaldehyde + NADPH + H+ (R00746, EC 1.1.1.2). Catalysed by alcohol dehydrogenase (NADP+): 113498726.
  Ethanol <=> Acetaldehyde. Ethanol + NAD+ <=> Acetaldehyde + NADH + H+ (R00754, EC 1.1.1.1). Catalysed by S-(hydroxymethyl)glutathione dehydrogenase / alcohol dehydrogenase: Fdh.
  D-Fructose 1-phosphate <=> Glycerone phosphate. D-Fructose 1-phosphate <=> Glycerone phosphate + D-Glyceraldehyde (R02568, EC 4.1.2.13). Catalysed by fructose-bisphosphate aldolase, class I: Ald1, 113493246.
  alpha-D-Glucose <=> beta-D-Glucose (R01602, EC 5.1.3.3). Catalysed by aldose 1-epimerase: 113500021.
  D-Glucono-1,5-lactone <=> D-Gluconic acid. D-Glucono-1,5-lactone + H2O <=> D-Gluconic acid (R01519, EC 3.1.1.17). Catalysed by gluconolactonase: 113499625, 113499627, 113500183, 113500269, 113500271, 113500272, 113500276, 113500280, 113500282.
  beta-D-Glucose <=> beta-D-Glucose 6-phosphate. ATP + beta-D-Glucose <=> ADP + beta-D-Glucose 6-phosphate (R01600, EC 2.7.1.1). Catalysed by hexokinase: 113496031, Hex-A (113497947).
  alpha-D-Glucose <=> alpha-D-Glucose 6-phosphate. ATP + alpha-D-Glucose <=> ADP + alpha-D-Glucose 6-phosphate (R01786, EC 2.7.1.1). Catalysed by hexokinase: 113496031, Hex-A.
  D-Glucose 1-phosphate <=> alpha-D-Glucose 6-phosphate (R00959, EC 5.4.2.2). Catalysed by phosphoglucomutase: Pgm1 (113503659); phosphoglucomutase / phosphopentomutase: Pgm2a (113497187).
  Butanoyl-CoA <=> Crotonoyl-CoA. Butanoyl-CoA + FAD <=> FADH2 + Crotonoyl-CoA (R01175, EC 1.3.8.1). Catalysed by butyryl-CoA dehydrogenase: Arc42 (113503041).
  myo-Inositol <=> 2,4,6/3,5-Pentahydroxycyclohexanone. myo-Inositol + NAD+ <=> 2,4,6/3,5-Pentahydroxycyclohexanone + NADH + H+ (R01183, EC 1.1.1.18). Catalysed by myo-inositol 2-dehydrogenase / D-chiro-inositol 1-dehydrogenase: 113508313.
  Benzoyl phosphate <=> Benzoate. Benzoyl phosphate + H2O <=> Benzoate + Orthophosphate (R01421, EC 3.6.1.7). Catalysed by acylphosphatase: 113497679, 113498563, 113505241.
  Pyridoxamine <=> Pyridoxal. Pyridoxamine + H2O + Oxygen <=> Pyridoxal + Ammonia + Hydrogen peroxide (R01710, EC 1.4.3.5). Catalysed by pyridoxamine 5'-phosphate oxidase: Pnpo (113498462).
  Pyridoxine <=> Pyridoxal. Pyridoxine + Oxygen <=> Pyridoxal + Hydrogen peroxide (R01711, EC 1.4.3.5). Catalysed by pyridoxamine 5'-phosphate oxidase: Pnpo.
  L-Threonine <=> Glycine. L-Threonine <=> Glycine + Acetaldehyde (R00751, EC 4.1.2.48). Catalysed by threonine aldolase: 113492217.
  (S)-Lactate <=> Pyruvate. (S)-Lactate + NAD+ <=> Pyruvate + NADH + H+ (R00703, EC 1.1.1.27). Catalysed by L-lactate dehydrogenase: 113506947, 113506948.
  epsilon-Caprolactone <=> 6-Hydroxyhexanoic acid. epsilon-Caprolactone + H2O <=> 6-Hydroxyhexanoic acid (R03751, EC 3.1.1.17). Catalysed by gluconolactonase: 113499625, 113499627, 113500183, 113500269, 113500271, 113500272, 113500276, 113500280, 113500282.
  6-Hydroxyhexanoic acid <=> Adipate semialdehyde. 6-Hydroxyhexanoic acid + NADP+ <=> Adipate semialdehyde + NADPH + H+ (R05231, EC 1.1.1.2). Catalysed by alcohol dehydrogenase (NADP+): 113498726.
  3-Hydroxy-3-(4-methylpent-3-en-1-yl)glutaryl-CoA <=> 7-Methyl-3-oxo-6-octenoyl-CoA. 3-Hydroxy-3-(4-methylpent-3-en-1-yl)glutaryl-CoA <=> 7-Methyl-3-oxo-6-octenoyl-CoA + Acetate (R08090, EC 4.1.3.4). Catalysed by hydroxymethylglutaryl-CoA lyase: Hmgc (113496614), 113506264.
  3-Hydroxy-5-methylhex-4-enoyl-CoA <=> 5-Methyl-3-oxo-4-hexenoyl-CoA. 3-Hydroxy-5-methylhex-4-enoyl-CoA + NAD+ <=> 5-Methyl-3-oxo-4-hexenoyl-CoA + NADH + H+ (R08094, EC 1.1.1.35). Catalysed by 3-hydroxyacyl-CoA dehydrogenase: 3HCD, 113503790.
  O-Phospho-L-serine <=> 3-Phosphonooxypyruvate. O-Phospho-L-serine + 2-Oxoglutarate <=> 3-Phosphonooxypyruvate + L-Glutamate (R04173, EC 2.6.1.52). Catalysed by phosphoserine aminotransferase: Psat1 (113500574).
  Chloroacetaldehyde <=> Chloroacetic acid. Chloroacetaldehyde + NAD+ + H2O <=> Chloroacetic acid + NADH + H+ (R05286, EC 1.2.1.3). Catalysed by aldehyde dehydrogenase (NAD+): 113497199, 113497201, 113500921, 113500922, 113500923, Aldh-III, Aldh.
  trans-3-Chloro-2-propene-1-ol <=> trans-3-Chloroallyl aldehyde. trans-3-Chloro-2-propene-1-ol + NAD+ <=> trans-3-Chloroallyl aldehyde + NADH + H+ (R05233, EC 1.1.1.1). Catalysed by S-(hydroxymethyl)glutathione dehydrogenase / alcohol dehydrogenase: Fdh.
  trans-3-Chloroallyl aldehyde <=> trans-3-Chloroacrylic acid. trans-3-Chloroallyl aldehyde + H2O <=> trans-3-Chloroacrylic acid + 2 H+ (R05237, EC 1.2.1.3). Catalysed by aldehyde dehydrogenase (NAD+): 113497199, 113497201, 113500921, 113500922, 113500923, Aldh-III, Aldh.
  cis-3-Chloro-2-propene-1-ol <=> cis-3-Chloroallyl aldehyde. cis-3-Chloro-2-propene-1-ol + NAD+ <=> cis-3-Chloroallyl aldehyde + NADH + H+ (R05234, EC 1.1.1.1). Catalysed by S-(hydroxymethyl)glutathione dehydrogenase / alcohol dehydrogenase: Fdh.
  cis-3-Chloroallyl aldehyde <=> cis-3-Chloroacrylic acid. cis-3-Chloroallyl aldehyde + H2O <=> cis-3-Chloroacrylic acid + 2 H+ (R05238, EC 1.2.1.3). Catalysed by aldehyde dehydrogenase (NAD+): 113497199, 113497201, 113500921, 113500922, 113500923, Aldh-III, Aldh.
  1-Hydroxymethylnaphthalene <=> 1-Naphthaldehyde. 1-Hydroxymethylnaphthalene + NAD+ <=> 1-Naphthaldehyde + NADH + H+ (R06917, EC 1.1.1.1). Catalysed by S-(hydroxymethyl)glutathione dehydrogenase / alcohol dehydrogenase: Fdh.
  (2-Naphthyl)methanol <=> 2-Naphthaldehyde. (2-Naphthyl)methanol + NAD+ <=> 2-Naphthaldehyde + NADH + H+ (R06927, EC 1.1.1.1). Catalysed by S-(hydroxymethyl)glutathione dehydrogenase / alcohol dehydrogenase: Fdh.
  L-Fuconate <=> 2-Dehydro-3-deoxy-L-fuconate. L-Fuconate <=> 2-Dehydro-3-deoxy-L-fuconate + H2O (R03688, EC 4.2.1.68). Catalysed by L-fuconate dehydratase: 113502161.
  1D-chiro-Inositol <=> 1-Keto-D-chiro-inositol. 1D-chiro-Inositol + NAD+ <=> 1-Keto-D-chiro-inositol + NADH + H+ (R09951, EC 1.1.1.369). Catalysed by myo-inositol 2-dehydrogenase / D-chiro-inositol 1-dehydrogenase: 113508313.

[Other genes on the map]
  Amacr (113493293): alpha-methylacyl-CoA racemase [K01796; EC 5.1.99.4]

[Modules complete in this genome]
  Pentose phosphate pathway, non-oxidative phase, fructose-6P => ribose-5P (M00007)
